Lactobacillus crispatus strain 240_LCRI (Tjmoutinho/Lactobacillus): Alanine, aspartate and glutamate metabolism
Organism: Lactobacillus crispatus
9 reactions and 9 genes.
The model file names no subsystems; reactions are grouped by the subsystem or pathway that their identifiers have in BiGG, VMH, KEGG or MetaCyc, so a group may be only a fragment of its pathway.

- H2O + NADP + 4-Oxobutanoate → NADPH + Succinate + 2 H+ in the cytosol. Succinate-semialdehyde:NADP+ oxidoreductase (EC 1.2.1.16, 1.2.1.79), encoded by 47770_._25_._peg_._193.
- H2O + N-Acetyl-L-aspartate ⇌ Acetate + L-Aspartate in the cytosol. N-Acetyl-L-aspartate amidohydrolase (EC 3.5.1.15), encoded by 47770_._25_._peg_._1348 or 47770_._25_._peg_._307.
- H2O + ATP + L-Aspartate + L-Glutamine → PPi + AMP + L-Glutamate + 2 H+ + L-Asparagine in the cytosol. L-aspartate:L-glutamine amido-ligase (AMP-forming) (EC 6.3.5.4), encoded by 47770_._25_._peg_._105.
- ATP + NH3 + L-Glutamate → ADP + Phosphate + L-Glutamine + H+ in the cytosol. L-Glutamate:ammonia ligase (ADP-forming) (EC 6.3.1.2), encoded by 47770_._25_._peg_._973.
- H2O + L-Glutamine → NH3 + L-Glutamate in the cytosol. L-Glutamine amidohydrolase (EC 3.5.1.2, 3.5.1.38, 6.3.5.4), encoded by 47770_._25_._peg_._1679.
- 2-Oxoglutarate + L-Aspartate ⇌ L-Glutamate + Oxaloacetate in the cytosol. L-Aspartate:2-oxoglutarate aminotransferase (EC 2.6.1.1), encoded by 47770_._25_._peg_._1169.
- ATP + NH3 + L-Aspartate → PPi + AMP + 2 H+ + L-Asparagine in the cytosol. L-Aspartate:ammonia ligase (AMP-forming) (EC 6.3.1.1, 6.3.5.4), encoded by 47770_._25_._peg_._1559.
- H2O + NAD + 4-Oxobutanoate → NADH + Succinate + 2 H+ in the cytosol. Succinate-semialdehyde:NAD+ oxidoreductase (EC 1.2.1.16, 1.2.1.24), encoded by 47770_._25_._peg_._193.
- H2O + 2 ATP + CO2 + NH3 ⇌ 2 ADP + Phosphate + 3 H+ + Carbamoylphosphate in the cytosol. Carbon-dioxide:ammonia ligase (ADP-forming,carbamate-phosphorylating) (EC 6.3.4.16, 6.3.4.16-), encoded by 47770_._25_._peg_._884.